Cofactor and Prosthetic Group Biosynthesis in an organism or community that the file does not name
Subsystem of ModelinRefCondition_3pg (SystemsBioinformatics/cbmpy), a genome-scale metabolic model of an organism or community that the file does not name. It holds 67 reactions.
The model file names no subsystems; reactions are grouped by the subsystem or pathway that their identifiers have in BiGG, VMH, KEGG or MetaCyc, so a group may be only a fragment of its pathway.

1. thiamine kinase, EC 2.7.1.89
   ATP + Thiamin => ADP + H+ + Thiamin monophosphate  (cytosol)

2. 4-amino-4-deoxychorismate synthase, EC 2.6.1.85
   L-Glutamine + chorismate => L-Glutamate + 4-amino-4-deoxychorismate  (cytosol)

3. 4-aminobenzoate synthase, EC 4.1.3.38
   4-amino-4-deoxychorismate => H+ + Pyruvate + 4-Aminobenzoate  (cytosol)

4. 1-deoxy-D-xylulose 5-phosphate synthase, EC 2.2.1.7
   H+ + Pyruvate + Glyceraldehyde 3-phosphate => CO2 + 1-deoxy-D-xylulose 5-phosphate  (cytosol)

5. thiazole phosphate synthesis
   ATP + L-Cysteine + 1-deoxy-D-xylulose 5-phosphate + L-Tyrosine => H+ + CO2 + H2O + Diphosphate + AMP + L-Alanine + 4-Hydroxy-benzyl alcohol + 4-Methyl-5-(2-phosphoethyl)-thiazole  (cytosol)

6. thiamine-phosphate diphosphorylase, EC 2.5.1.3
   H+ + 4-Methyl-5-(2-phosphoethyl)-thiazole + 2-Methyl-4-amino-5-hydroxymethylpyrimidine diphosphate => Diphosphate + Thiamin monophosphate  (cytosol)

7. 8-amino-7-oxononanoate synthase, EC 2.3.1.47
   H+ + L-Alanine + Pimeloyl-CoA <=> CO2 + Coenzyme A + 8-Amino-7-oxononanoate  (cytosol)

8. Pyridoxine 5'-phosphate synthase
   Nicotinamide adenine dinucleotide + 1-deoxy-D-xylulose 5-phosphate + O-Phospho-4-hydroxy-L-threonine => H+ + Nicotinamide adenine dinucleotide - reduced + CO2 + 2 H2O + Phosphate + Pyridoxine 5'-phosphate  (cytosol)

9. 1-deoxy-D-xylulose reductoisomerase, EC 1.1.1.267
   H+ + Nicotinamide adenine dinucleotide phosphate - reduced + 1-deoxy-D-xylulose 5-phosphate => Nicotinamide adenine dinucleotide phosphate + 2-C-methyl-D-erythritol 4-phosphate  (cytosol)

10. 2-C-methyl-D-erythritol 4-phosphate cytidylyltransferase, EC 2.7.7.60
   H+ + CTP + 2-C-methyl-D-erythritol 4-phosphate => Diphosphate + 4-(cytidine 5'-diphospho)-2-C-methyl-D-erythritol  (cytosol)

11. 4-(cytidine 5'-diphospho)-2-C-methyl-D-erythritol kinase, EC 2.7.1.148
   ATP + 4-(cytidine 5'-diphospho)-2-C-methyl-D-erythritol => ADP + H+ + 2-phospho-4-(cytidine 5'-diphospho)-2-C-methyl-D-erythritol  (cytosol)

12. 2-C-methyl-D-erythritol 2,4-cyclodiphosphate synthase, EC 4.6.1.12
   2-phospho-4-(cytidine 5'-diphospho)-2-C-methyl-D-erythritol => CMP + 2-C-methyl-D-erythritol 2,4-cyclodiphosphate  (cytosol)

13. Glutamyl-tRNA synthetase, EC 6.1.1, 6.1.1.17, 6.1.1.24
   ATP + L-Glutamate + tRNA (Glu) => Diphosphate + AMP + L-Glutamyl-tRNA(Glu)  (cytosol)

14. glutamyl-tRNA reductase, EC 1.2.1.70
   H+ + Nicotinamide adenine dinucleotide phosphate - reduced + L-Glutamyl-tRNA(Glu) => Nicotinamide adenine dinucleotide phosphate + L-Glutamate 1-semialdehyde + tRNA (Glu)  (cytosol)

15. gamma-glutamylcysteine synthetase, EC 6.3.2.2
   ATP + L-Glutamate + L-Cysteine => ADP + H+ + Phosphate + gamma-L-Glutamyl-L-cysteine  (cytosol)

16. glutathione synthetase, EC 6.3.2.3
   ATP + Glycine + gamma-L-Glutamyl-L-cysteine => ADP + H+ + Phosphate + Reduced glutathione  (cytosol)

17. dihydrofolate synthase, EC 6.3.2.12, 6.3.2.17
   ATP + L-Glutamate + Dihydropteroate => ADP + H+ + Phosphate + 7,8-Dihydrofolate  (cytosol)

18. dihydrofolate reductase, EC 1.5.1.3
   H+ + Nicotinamide adenine dinucleotide phosphate - reduced + 7,8-Dihydrofolate <=> Nicotinamide adenine dinucleotide phosphate + 5,6,7,8-Tetrahydrofolate  (cytosol)

19. aspartate 1-decarboxylase, EC 4.1.1.11, 4.1.1.15
   H+ + L-Aspartate => CO2 + beta-Alanine  (cytosol)

20. pantothenate synthase, EC 6.3.2.1
   ATP + beta-Alanine + (R)-Pantoate => H+ + Diphosphate + AMP + (R)-Pantothenate  (cytosol)

21. pantothenate kinase, EC 2.7.1.33
   ATP + (R)-Pantothenate => ADP + H+ + D-4'-Phosphopantothenate  (cytosol)

22. dephospho-CoA kinase, EC 2.7.1.24
   ATP + Dephospho-CoA => ADP + H+ + Coenzyme A  (cytosol)

23. isochorismate synthase, EC 5.4.4.2
   chorismate <=> Isochorismate  (cytosol)

24. 2-succinyl-6-hydroxy-2,4-cyclohexadiene 1-carboxylate synthase
   Isochorismate + Succinate semialdehyde-thiamin diphosphate anion => Pyruvate + Thiamine diphosphate + 2-Succinyl-6-hydroxy-2,4-cyclohexadiene-1-carboxylate  (cytosol)

25. O-succinylbenzoate-CoA synthase, EC 4.2.1.113
   2-Succinyl-6-hydroxy-2,4-cyclohexadiene-1-carboxylate => H2O + o-Succinylbenzoate  (cytosol)

26. o-succinylbenzoate-CoA ligase, EC 6.2.1.26
   ATP + Coenzyme A + o-Succinylbenzoate => Diphosphate + AMP + O-Succinylbenzoyl-CoA  (cytosol)

27. naphthoate synthase, EC 4.1.3.36
   O-Succinylbenzoyl-CoA => Coenzyme A + 1,4-Dihydroxy-2-naphthoate  (cytosol)

28. 2-oxoglutarate decarboxylase, EC 4.1.1.71
   H+ + 2-Oxoglutarate + Thiamine diphosphate => CO2 + Succinate semialdehyde-thiamin diphosphate anion  (cytosol)

29. nicotinamide-nucleotide adenylyltransferase, EC 2.7.7.1, 2.7.7.18
   ATP + H+ + NMN => Nicotinamide adenine dinucleotide + Diphosphate  (cytosol)

30. Biotin synthase, EC 2.8.1.6
   S-Adenosyl-L-methionine + Dethiobiotin + Sulfur => H+ + Biotin + 5'-Deoxyadenosine + L-Methionine  (cytosol)

31. isopentenyl-diphosphate D-isomerase, EC 5.3.3.2
   Isopentenyl diphosphate <=> Dimethylallyl diphosphate  (cytosol)

32. dimethylallyltranstransferase, EC 2.5.1.1
   Dimethylallyl diphosphate + Isopentenyl diphosphate => Diphosphate + Geranyl diphosphate  (cytosol)

33. geranyltranstransferase, EC 2.5.1.10
   Isopentenyl diphosphate + Geranyl diphosphate => Diphosphate + Farnesyl diphosphate  (cytosol)

34. Heme O synthase, EC 2.5.1.-
   H2O + Protoheme + Farnesyl diphosphate => Diphosphate + Heme O  (cytosol)

35. Heme A synthase, EC 1.3
   H2O + Heme O => 4 H+ + Heme A  (cytosol)

36. Adenosyl cobinamide phosphate guanyltransferase, EC 2.7.7.62
   H+ + Adenosyl cobinamide phosphate + GTP => Adenosine-GDP-cobinamide + Diphosphate  (cytosol)

37. Adenosylcobalamin 5'-phosphate synthase, EC 2.7.8.26
   Adenosine-GDP-cobinamide + N1-(alpha-D-ribosyl)-5,6-dimethylbenzimidazole => H+ + Adenosylcobalamin + GMP  (cytosol)

38. NAD nucleosidase, EC 3.2.2.5, 3.2.2.6, 3.5.1.-
   Nicotinamide adenine dinucleotide + H2O => H+ + ADPribose + Nicotinamide  (cytosol)

39. L-aspartate oxidase, EC 1.4.3.16
   O2 + L-Aspartate => H+ + Hydrogen peroxide + Iminoaspartate  (cytosol)

40. quinolinate synthase, EC 2.5.1.72
   Iminoaspartate + Dihydroxyacetone phosphate => 2 H2O + Phosphate + Quinolinate  (cytosol)

41. nicotinate-nucleotide diphosphorylase (carboxylating), EC 2.4.2.19
   2 H+ + 5-Phospho-alpha-D-ribose 1-diphosphate + Quinolinate => CO2 + Diphosphate + Nicotinate D-ribonucleotide  (cytosol)

42. 5-amino-6-(5-phosphoribosylamino)uracil reductase, EC 1.1.1.193
   H+ + Nicotinamide adenine dinucleotide phosphate - reduced + 5-Amino-6-(5'-phosphoribosylamino)uracil => Nicotinamide adenine dinucleotide phosphate + 5-Amino-6-(5'-phosphoribitylamino)uracil  (cytosol)

43. pyrimidine phosphatase, EC 3.1.3.-, 3.1.3.104
   H2O + 5-Amino-6-(5'-phosphoribitylamino)uracil => Phosphate + 4-(1-D-Ribitylamino)-5-aminouracil  (cytosol)

44. riboflavin synthase, EC 2.5.1.78, 2.5.1.9
   3,4-dihydroxy-2-butanone 4-phosphate + 4-(1-D-Ribitylamino)-5-aminouracil => 2 H2O + Phosphate + 6,7-Dimethyl-8-(1-D-ribityl)lumazine  (cytosol)

45. riboflavin synthase(b), EC 2.5.1.9
   2 6,7-Dimethyl-8-(1-D-ribityl)lumazine => Riboflavin + 4-(1-D-Ribitylamino)-5-aminouracil  (cytosol)

46. riboflavin kinase, EC 2.7.1.26
   ATP + Riboflavin => ADP + H+ + FMN  (cytosol)

47. FMN adenylyltransferase, EC 2.7.7.2
   ATP + H+ + FMN => Diphosphate + Flavin adenine dinucleotide oxidized  (cytosol)

48. 3,4-Dihydroxy-2-butanone-4-phosphate synthase, EC 4.1.99.12
   D-Ribulose 5-phosphate => H+ + 3,4-dihydroxy-2-butanone 4-phosphate + Formate  (cytosol)

49. phosphopantothenoylcysteine decarboxylase, EC 4.1.1.36
   H+ + N-((R)-4-Phosphopantothenoyl)-L-cysteine => CO2 + Pantetheine 4'-phosphate  (cytosol)

50. 3-methyl-2-oxobutanoate hydroxymethyltransferase, EC 2.1.2.11
   H2O + 3-Methyl-2-oxobutanoate + 5,10-Methylenetetrahydrofolate => 5,6,7,8-Tetrahydrofolate + 2-Dehydropantoate  (cytosol)

51. 2-dehydropantoate 2-reductase, EC 1.1.1.169
   H+ + Nicotinamide adenine dinucleotide phosphate - reduced + 2-Dehydropantoate => Nicotinamide adenine dinucleotide phosphate + (R)-Pantoate  (cytosol)

52. porphobilinogen synthase, EC 4.2.1.24
   2 5-Amino-4-oxopentanoate => H+ + 2 H2O + Porphobilinogen  (cytosol)

53. hydroxymethylbilane synthase, EC 2.5.1.61, 4.3.1.8
   H2O + 4 Porphobilinogen => 4 Ammonium + Hydroxymethylbilane  (cytosol)

54. uroporphyrinogen-III synthase, EC 4.2.1.75
   Hydroxymethylbilane => H2O + Uroporphyrinogen III  (cytosol)

55. uroporphyrinogen methyltransferase, EC 2.1.1.107
   2 S-Adenosyl-L-methionine + Uroporphyrinogen III => H+ + 2 S-Adenosyl-L-homocysteine + dihydrosirohydrochlorin  (cytosol)

56. uroporphyrinogen decarboxylase (uroporphyrinogen III), EC 4.1.1.37
   4 H+ + Uroporphyrinogen III => 4 CO2 + Coproporphyrinogen III  (cytosol)

57. coproporphyrinogen oxidase (O2 required), EC 1.3.3.3
   2 H+ + O2 + Coproporphyrinogen III => 2 CO2 + 2 H2O + Protoporphyrinogen IX  (cytosol)

58. protoporphyrinogen oxidase (aerobic), EC 1.3.3.4
   1.5 O2 + Protoporphyrinogen IX => 3 H2O + Protoporphyrin  (cytosol)

59. Ferrochelatase, EC 4.99.1.1
   Fe2+ + Protoporphyrin => 2 H+ + Protoheme  (cytosol)

60. Oxygen Independent coproporphyrinogen-III oxidase, EC 1.3.98.3, 1.3.99.22
   2 S-Adenosyl-L-methionine + Coproporphyrinogen III => 2 CO2 + 2 5'-Deoxyadenosine + 2 L-Methionine + Protoporphyrinogen IX  (cytosol)

61. pyridoxamine 5'-phosphate oxidase, EC 1.4.3.5
   O2 + H2O + Pyridoxamine 5'-phosphate => Ammonium + Hydrogen peroxide + Pyridoxal 5'-phosphate  (cytosol)

62. Octaprenyl-hydroxybenzoate decarboxylase, EC 4.1.1.98
   H+ + 3-Octaprenyl-4-hydroxybenzoate => CO2 + 2-Octaprenylphenol  (cytosol)

63. NAD kinase, EC 2.7.1.23
   ATP + Nicotinamide adenine dinucleotide => ADP + H+ + Nicotinamide adenine dinucleotide phosphate  (cytosol)

64. adenosylcobyric acid synthase (glutamine-hydrolysing), EC 6.3.5.10
   4 ATP + 4 H2O + Adenosyl cobyrinate diamide + 4 L-Glutamine => 4 ADP + 4 H+ + 4 Phosphate + 4 L-Glutamate + Adenosyl cobyrinate hexaamide, Adenosylcobyric acid  (cytosol)

65. GTP cyclohydrolase I, EC 3.5.4.16
   H2O + GTP => H+ + Formate + 2-Amino-4-hydroxy-6-(erythro-1,2,3-trihydroxypropyl)dihydropteridine triphosphate  (cytosol)

66. Dihydroneopterin triphosphate pyrophosphatase, EC 3.6.1.67
   H2O + 2-Amino-4-hydroxy-6-(erythro-1,2,3-trihydroxypropyl)dihydropteridine triphosphate => H+ + Diphosphate + Dihydroneopterin monophosphate  (cytosol)

67. Dihydroneopterin monophosphate dephosphorylase, EC 3.6.1, 3.6.1.-
   H2O + Dihydroneopterin monophosphate => Phosphate + Dihydroneopterin  (cytosol)